Organism: Drosophila melanogaster
Category: Metabolic

Description
A triglyceride (TG, triacylglycerol, TAG, or triacylglyceride) is an ester derived from glycerol and three fatty acids. Triglycerides are the main constituents of body fat in humans and other animals, as well as vegetable fat (Wikipedia). De novo biosynthesis of triglycerides is also known as the phosphatidic acid pathway. All membrane-localized enzymes are coloured dark green in the image. First, dihydroxyacetone phosphate (or glycerone phosphate) from glycolysis is used by the cytoplasmic enzyme glycerol-3-phosphate dehydrogenase [NAD(+)] to synthesize sn-glycerol 3-phosphate. Second, the mitochondrial outer membrane enzyme glycerol-3-phosphate acyltransferase esterifies an acyl-group to the sn-1 position of sn-glycerol 3-phosphate to form 1-acyl-sn-glycerol 3-phosphate (lysophosphatidic acid or LPA). The next three steps are localized to the endoplasmic reticulum membrane. The enzyme 1-acyl-sn-glycerol-3-phosphate acyltransferase converts LPA into phosphatidic acid (1,2-diacyl-sn-glycerol 3-phosphate) by esterifying an acyl-group to the sn-2 position of the glycerol backbone. Next, phosphatidate phosphatase catalyzes the conversion of phosphatidic acid into diacylglycerol. Last, the enzyme diacylglycerol O-acyltransferase synthesizes triacylglycerol from diacylglycerol and a fatty acyl-CoA.

Reactions
1. NADH + Dihydroxyacetone phosphate + Hydrogen Ion => NAD + Glycerol 3-phosphate; catalyst: Glycerol-3-phosphate dehydrogenase [NAD(+)], cytoplasmic (Gpdh)
2. Pentadecanoyl-CoA + Glycerol 3-phosphate => Coenzyme A + LPA(15:0/0:0); catalyst: BcDNA.GH07066 (mino)
3. Transport: LPA(15:0/0:0) [Mitochondrial Outer Membrane] => LPA(15:0/0:0) [Endoplasmic Reticulum Membrane]
4. Oleoyl-CoA + LPA(15:0/0:0) => Coenzyme A + PA(15:0/18:1(9Z)); catalyst: 1-acyl-sn-glycerol-3-phosphate acyltransferase (Agpat1)
5. Water + PA(15:0/18:1(9Z)) => DG(15:0/18:1(9Z)/0:0) + Phosphate; catalyst: Phosphatidate phosphatase (wun)
6. DG(15:0/18:1(9Z)/0:0) + Arachidonyl-CoA => Coenzyme A + TG(15:0/18:1(9Z)/20:4(5Z,8Z,11Z,14Z)); catalyst: O-acyltransferase (CG8112)

Linked pathways
Glycolysis via Dihydroxyacetone phosphate

Proteins
Putative phosphatidate phosphatase (wun, Q9V576); BcDNA.GH07066 (mino, Q9Y137); O-acyltransferase (CG8112, Q8MYW9); 1-acyl-sn-glycerol-3-phosphate acyltransferase (Agpat1, Q9VYJ4); Glycerol-3-phosphate dehydrogenase [NAD(+)], cytoplasmic (Gpdh, Q9VML0)

Metabolites
Arachidonyl-CoA; Coenzyme A; DG(15:0/18:1(9Z)/0:0); Dihydroxyacetone phosphate; Glycerol 3-phosphate; Hydrogen Ion; LPA(15:0/0:0); NAD; NADH; Oleoyl-CoA; PA(15:0/18:1(9Z)); Pentadecanoyl-CoA; Phosphate; TG(15:0/18:1(9Z)/20:4(5Z,8Z,11Z,14Z)); Water

Pathway: De Novo Triacylglycerol Biosynthesis TG(15:0/18:1(9Z)/20:4(5Z,8Z,11Z,14Z)) (SMP0095919, PW096942)